Taurine and hypotaurine metabolism in Zea mays
Subsystem of Saha2011- Genome-scale metabolic network of Zea mays (iRS1563) (LucianaMartins26/DielModels), a genome-scale metabolic model of Zea mays. It holds 6 reactions and 6 genes.
The model file names no subsystems; reactions are grouped by the subsystem or pathway that their identifiers have in BiGG, VMH, KEGG or MetaCyc, so a group may be only a fragment of its pathway.

reaction | equation | compartment | EC | gene rule | PMID
R01687_c_Day: (5-L-glutamyl)-peptide:taurine 5-glutamyltransferase | Taurine Day + (5-L-Glutamyl)-peptide Day → Peptide Day + 5-L-Glutamyl-taurine Day | cytoplasm Day | - | LOC103651084 and LOC103646469 and LOC100216722 and LOC100280321 | -
R02466_c_Day: 3-Sulfino-L-alanine carboxy-lyase | H+ Day + 3-Sulfino-L-alanine Day ⇌ CO2 Day + Hypotaurine Day | cytoplasm Day | - | LOC100216664 | -
R05651_c_Day: acetyl-phosphate:sulfite S-acetyltransferase (acyl-phosphate hydrolysing, 2-oxoethyl-forming) | Orthophosphate Day + Sulfoacetaldehyde Day ⇌ Sulfite Day + Acetyl phosphate Day | cytoplasm Day | - | AC234201.1_FG003 | -
R01687_c_Night: (5-L-glutamyl)-peptide:taurine 5-glutamyltransferase | Taurine Night + (5-L-Glutamyl)-peptide Night → Peptide Night + 5-L-Glutamyl-taurine Night | cytoplasm Night | - | - | -
R02466_c_Night: 3-Sulfino-L-alanine carboxy-lyase | H+ Night + 3-Sulfino-L-alanine Night ⇌ Hypotaurine Night + CO2 Night | cytoplasm Night | - | - | -
R05651_c_Night: acetyl-phosphate:sulfite S-acetyltransferase (acyl-phosphate hydrolysing, 2-oxoethyl-forming) | Sulfoacetaldehyde Night + Orthophosphate Night ⇌ Sulfite Night + Acetyl phosphate Night | cytoplasm Night | - | - | -

Genes: LOC103651084, LOC103646469, LOC100216722, LOC100280321, LOC100216664, AC234201.1_FG003